Organism: Escherichia coli K-12 MG1655
Source: ECMDB

Proteins
1-acyl-sn-glycerol-3-phosphate acyltransferase (plsC, b3018, P26647); Acyl carrier protein (acpP, b1094, P0A6A8); Glycerol-3-phosphate acyltransferase (plsB, b4041, P0A7A7); Glycerol-3-phosphate dehydrogenase [NAD(P)+] (gpsA, b3608, P0A6S7); Phosphatidate cytidylyltransferase (cdsA, b0175, P0ABG1)

Metabolites
CDP-DG(15:0/16:1(9Z)); Coenzyme A; Cytidine triphosphate; DG(15:0/16:1(9Z)/0:0); DG(19:1(9Z)/18:1(9Z)/0:0); Dihydroxyacetone phosphate; Glycerol 3-phosphate; Hydrogen ion; LPA(18:1(9Z)/0:0); NADP; NADPH; Octadecenoyl-CoA (N-C18:1CoA); Pyrophosphate; Stearoyl-CoA

Reactions of these enzymes among the pathway's metabolites
1. Dihydroxyacetone phosphate + Hydrogen Ion + NADPH => NADP + Glycerol 3-phosphate; enzyme: Glycerol-3-phosphate dehydrogenase [NAD(P)+] (gpsA)
2. DG(15:0/16:1(9Z)/0:0) + Hydrogen Ion + Cytidine triphosphate => CDP-DG(15:0/16:1(9Z)) + Pyrophosphate; enzyme: Phosphatidate cytidylyltransferase (cdsA)

Pathway: phospholipid biosynthesis CDP-DG(15:0/16:1(9Z)) (PW001810)